Streptomycin biosynthesis in Bacteroidales bacterium UBA1176
Subsystem of 1950378.0 (lanl/friendlyNets), a genome-scale metabolic model of Bacteroidales bacterium UBA1176. It holds 5 reactions and 10 genes.
The model file names no subsystems; reactions are grouped by the subsystem or pathway that their identifiers have in BiGG, VMH, KEGG or MetaCyc, so a group may be only a fragment of its pathway.

1. myo-Inositol:NAD+ 2-oxidoreductase (rxn00879_c0), EC 1.1.1.18
   L-Inositol + NAD ⇌ 2-Inosose + NADH + H+  (cytosol)
   Genes: MDA3822951.1 or MDA3823796.1 or MDA3824064.1 or MDA3822290.1 or MDA3823928.1 or MDA3822206.1

2. dTTP:alpha-D-glucose-1-phosphate thymidylyltransferase (rxn01675_c0), EC 2.7.7.24
   Glucose-1-phosphate + TTP → PPi + dTDPglucose  (cytosol)
   Genes: MDA3821762.1

3. dTDPglucose 4,6-hydro-lyase (rxn01997_c0), EC 4.2.1.46
   dTDPglucose → H2O + dTDP-4-oxo-6-deoxy-D-glucose  (cytosol)
   Genes: MDA3821669.1 or MDA3821082.1

4. dTDP-4-dehydro-6-deoxy-D-glucose 3,5-epimerase (rxn02000_c0), EC 5.1.3.13
   dTDP-4-oxo-6-deoxy-D-glucose ⇌ dTDP-4-oxo-L-rhamnose  (cytosol)
   Genes: MDA3821761.1

5. dTDP-6-deoxy-L-mannose:NADP+ 4-oxidoreductase (rxn02003_c0), EC 1.1.1.133
   NADPH + H+ + dTDP-4-oxo-L-rhamnose → NADP + dTDP-rhamnose  (cytosol)

Genes: MDA3821761.1, MDA3821669.1, MDA3821082.1, MDA3822951.1, MDA3823796.1, MDA3824064.1, MDA3822290.1, MDA3823928.1, MDA3822206.1, MDA3821762.1